One subsystem of AGORA2 Acinetobacter pittii TG6411, a genome-scale metabolic model of Acinetobacter pittii TG6411, version 2.01: 4 reactions and 12 genes.

1. 5alpha-cholestan-3-one:NADP+ delta7-oxidoreductase
   5alpha-Cholestan-3-one + NADP+ <-> 4-Cholesten-3-one + H+ + NADPH  (cytosol)
   Genes: WP_017399436.1

2. Cholesterol:oxygen oxidoreductase
   cholesterol + O2 <-> 4-Cholesten-3-one + Hydrogen peroxide  (cytosol)
   Genes: WP_017400386.1

3. 3alpha,7alpha,24-trihydroxy-5beta-cholestanoyl-CoA oxidoreductase (NAD)
   25(S)-trihydroxycoprostanoyl-CoA + NAD+ <-> 3a,7a-Dihydroxy-5b-24-oxocholestanoyl-CoA + H+ + NADH  (cytosol)
   Genes: B801_RS0116395 or WP_017399765.1 or WP_017399683.1 or B801_RS0111840 or B801_RS0100770 or WP_017400279.1 or B801_RS0102750 or B801_RS0106485 or WP_017399136.1

4. ergosterol:NADP+ D24(241)-oxidoreductase
   Ergosterol + NADP+ <-> Ergosta-5,7,22,24,(28)-tetraen-3beta-ol + H+ + NADPH  (cytosol)
   Genes: WP_005068179.1

Genes: WP_017399436.1, B801_RS0116395, WP_017399765.1, WP_017399683.1, B801_RS0111840, B801_RS0100770, WP_017400279.1, B801_RS0102750, B801_RS0106485, WP_017399136.1, WP_017400386.1, WP_005068179.1

Subsystem: Steroid metabolism